L-valine biosynthesis in an organism or community that the file does not name
Subsystem of ecoli (jotech/gapseq), a genome-scale metabolic model of an organism or community that the file does not name. It holds 21 reactions and 14 genes.

1. L-Leucine:2-oxoglutarate aminotransferase (rxn00806_c0), EC 2.6.1.6, 2.6.1.42
   2-Oxoglutarate + L-Leucine ⇌ L-Glutamate + 4MOP  (cytosol)
   Genes: NP_415448.1 or NP_418478.1 or YP_026247.1
   KEGG R01090; MetaNetX MNXR96229

2. L-Valine:2-oxoglutarate aminotransferase (rxn00903_c0), EC 2.6.1.6, 2.6.1.42
   2-Oxoglutarate + L-Valine ⇌ L-Glutamate + 3-Methyl-2-oxobutanoate  (cytosol)
   Genes: NP_415448.1 or NP_418478.1 or YP_026247.1
   KEGG R01214; MetaNetX MNXR96230

3. L-Isoleucine:2-oxoglutarate aminotransferase (rxn01575_c0), EC 2.6.1.6, 2.6.1.42
   2-Oxoglutarate + L-Isoleucine ⇌ L-Glutamate + 3MOP  (cytosol)
   Genes: NP_415448.1 or NP_418478.1 or YP_026247.1
   KEGG R02199; MetaNetX MNXR96228

4. (R)-2,3-Dihydroxy-3-methylbutanoate:NADP+ oxidoreductase (isomerizing) (rxn15466_c0), EC 1.1.1.86
   NADP + (2R)-2,3-dihydroxy-3-methylbutanoate ⇌ H+ + NADPH + (2S)-2-hydroxy-2-methyl-3-oxobutanoate  (cytosol)
   Genes: NP_418222.1

5. (S)-2-Acetolactate pyruvate-lyase (carboxylating) (rxn15491_c0), EC 2.2.1.6
   TPP + (2S)-2-hydroxy-2-methyl-3-oxobutanoate ⇌ Pyruvate + 2-Hydroxyethyl-ThPP  (cytosol)
   Genes: NP_414620.1 and (NP_415040.1 or NP_415392.1 or NP_416874.1 or NP_418127.1 or YP_025294.2)

6. pyruvate:pyruvate acetaldehydetransferase (decarboxylating) (rxn00003_c0), EC 2.2.1.6
   H+ + 2 Pyruvate → CO2 + ALCTT  (cytosol)
   Genes: NP_414620.1 and (NP_415040.1 or NP_415392.1 or NP_416874.1 or NP_418127.1 or YP_025294.2)
   KEGG R00006; MetaNetX MNXR106335

7. 2-Acetolactate pyruvate-lyase (carboxylating) (rxn02185_c0), EC 2.2.1.6
   ALCTT + TPP ⇌ Pyruvate + 2-Hydroxyethyl-ThPP  (cytosol)
   Genes: NP_414620.1 and (NP_415040.1 or NP_415392.1 or NP_416874.1 or NP_418127.1 or YP_025294.2)
   KEGG R03050; MetaNetX MNXR107912

8. pyruvate:thiamin diphosphate acetaldehydetransferase (decarboxylating) (rxn00011_c0), EC 2.2.1.6
   H+ + Pyruvate + TPP → CO2 + 2-Hydroxyethyl-ThPP  (cytosol)
   Genes: NP_414620.1 and (NP_415040.1 or NP_415392.1 or NP_416874.1 or NP_418127.1 or YP_025294.2)
   KEGG R00014; MetaNetX MNXR102428

9. (S)-2-Aceto-2-hydroxybutanoate pyruvate-lyase (carboxylating) (rxn03194_c0), EC 2.2.1.6
   2-Hydroxyethyl-ThPP + 2-Oxobutyrate ⇌ TPP + 2-Aceto-2-hydroxybutanoate  (cytosol)
   Genes: NP_414620.1 and (NP_415040.1 or NP_415392.1 or NP_416874.1 or NP_418127.1 or YP_025294.2)

10. (S)-2-Aceto-2-hydroxybutanoate:NADP+ oxidoreductase (isomerizing) (rxn03436_c0), EC 1.1.1.86
   2-Aceto-2-hydroxybutanoate ⇌ (R)-3-Hydroxy-3-methyl-2-oxopentanoate  (cytosol)
   Genes: NP_418222.1

11. (R)-2,3-Dihydroxy-3-methylpentanoate:NADP+ oxidoreductase (isomerizing) (rxn03435_c0), EC 1.1.1.86
   NADP + 2,3-Dihydroxy-3-methylvalerate ⇌ H+ + NADPH + (R)-3-Hydroxy-3-methyl-2-oxopentanoate  (cytosol)
   Genes: NP_418222.1

12. ketol-acid reductoisomerase (2-Acetolactate) (rxn08764_c0), EC 1.1.1.86
   H+ + NADPH + 2-Aceto-2-hydroxybutanoate ⇌ NADP + 2,3-Dihydroxy-3-methylvalerate  (cytosol)
   Genes: NP_418222.1

13. (R)-2,3-Dihydroxy-3-methylpentanoate hydro-lyase (rxn03437_c0), EC 4.2.1.9
   2,3-Dihydroxy-3-methylvalerate → H2O + 3MOP  (cytosol)
   Genes: NP_414803.1 or NP_416365.1 or NP_418717.1 or YP_026248.1

14. dihydroxy-acid dehydratase (2,3-dihydroxy-3-methylpentanoate) (rxn09889_c0), EC 4.2.1.9
   2,3-Dihydroxy-3-methylvalerate → H2O + (R)-2-Oxo-3-methylpentanoate  (cytosol)
   Genes: NP_414803.1 or NP_416365.1 or NP_418717.1 or YP_026248.1

15. pyruvate:2-oxobutanoate acetaldehydetransferase (decarboxylating) (rxn08043_c0), EC 2.2.1.6
   H+ + Pyruvate + 2-Oxobutyrate → CO2 + 2-Aceto-2-hydroxybutanoate  (cytosol)
   Genes: NP_414620.1 and (NP_415040.1 or NP_415392.1 or NP_416874.1 or NP_418127.1 or YP_025294.2)

16. pyruvate:pyruvate acetaldehydetransferase (decarboxylating) (rxn15021_c0), EC 2.2.1.6
   H+ + 2 Pyruvate → CO2 + (2S)-2-hydroxy-2-methyl-3-oxobutanoate  (cytosol)
   Genes: NP_414620.1 and (NP_415040.1 or NP_415392.1 or NP_416874.1 or NP_418127.1 or YP_025294.2)

17. (S)-2-Acetolactate methylmutase (rxn15511_c0), EC 1.1.1.86
   (2S)-2-hydroxy-2-methyl-3-oxobutanoate ⇌ 2-Oxo-3-hydroxyisovalerate  (cytosol)
   Genes: NP_418222.1

18. (R)-2,3-Dihydroxy-3-methylbutanoate:NADP+ oxidoreductase (isomerizing) (rxn03068_c0), EC 1.1.1.86
   NADP + 2,3-Dihydroxy-isovalerate ⇌ H+ + NADPH + 2-Oxo-3-hydroxyisovalerate  (cytosol)
   Genes: NP_418222.1

19. 2,3-Dihydroxy-3-methylbutanoate:NADP+ oxidoreductase (isomerizing) (rxn02186_c0), EC 1.1.1.86
   H+ + ALCTT + NADPH → NADP + 2,3-Dihydroxy-isovalerate  (cytosol)
   Genes: NP_418222.1
   KEGG R03051; MetaNetX MNXR107913

20. 2,3-Dihydroxy-3-methylbutanoate hydro-lyase (rxn00898_c0), EC 4.2.1.9
   2,3-Dihydroxy-isovalerate → H2O + 3-Methyl-2-oxobutanoate  (cytosol)
   Genes: NP_414803.1 or NP_416365.1 or NP_418717.1 or YP_026248.1
   KEGG R01209; MetaNetX MNXR106867

21. (R)-2,3-Dihydroxy-3-methylbutanoate hydro-lyase (rxn15467_c0), EC 4.2.1.9
   (2R)-2,3-dihydroxy-3-methylbutanoate → H2O + 3-Methyl-2-oxobutanoate  (cytosol)
   Genes: NP_414803.1 or NP_416365.1 or NP_418717.1 or YP_026248.1

Genes: NP_414620.1, NP_415040.1, NP_415392.1, NP_416874.1, NP_418127.1, YP_025294.2, NP_415448.1, NP_418478.1, YP_026247.1, NP_414803.1, NP_416365.1, NP_418717.1, YP_026248.1, NP_418222.1